IAI1 (AuReMe/MeneVal): L-serine degradation
Organism: an organism or community that the file does not name
3 reactions and 3 genes.

1. L-serine deaminase II (RXN-15125)
   L-serine => H2O + 2-aminoprop-2-enoate  (cytosol)
   Genes: (ECIAI1_2907) or (ECIAI1_1883) or (ECIAI1_3261)

2. RXN-15124
   2-aminoprop-2-enoate => 2-iminopropanoate  (cytosol)

3. RXN-15127
   2-iminopropanoate + H2O => pyruvate + ammonium  (cytosol)